Path2Models BMID000000141630: Ethylbenzene degradation
Organism: Salmonella enterica subsp. enterica serovar Typhi str. P-stx-12
1 reaction and 3 genes.
The model assigns no subsystems; reactions are grouped by the KEGG pathway of their KEGG reaction, so a group may be only a fragment of its pathway. Arrows are two-way because the pipeline did not curate directions.

- CoA + 3-oxo-3-phenylpropionyl-CoA <=> acetyl-CoA(4-) + benzoyl-CoA in the intracellular. R05506 (EC 2.3.1.-, 2.3.1.16), encoded by STBHUCCB_5120 or MetaCyc_GH9O_576_MONOMER or MetaCyc_GH9O_4928_MONOMER.